One subsystem of AGORA2 Salmonella enterica subsp enterica serovar Typhimurium str STm9, a genome-scale metabolic model of Salmonella enterica subsp enterica serovar Typhimurium str STm9, version 2.01: 4 reactions and 4 genes.

- H2O + NAD+ + Ammonium <-> 2 H+ + Hydroxylamine + NADH in the cytosol. NADH:hydroxylamine oxidoreductase, encoded by B577_RS28975 or WP_000458775.1.
- NADH + 2 Nitric oxide + 2 O2 -> H+ + NAD+ + 2 Nitrate in the cytosol. nitric oxide dioxygenase (EC 1.14.12.17), encoded by 1218149.3.2592_88.peg. MetaNetX MNXR3849.
- NADPH + 2 Nitric oxide + 2 O2 -> H+ + NADP+ + 2 Nitrate in the cytosol. nitric oxide dioxygenase (EC 1.14.12.17), encoded by 1218149.3.2592_88.peg. MetaNetX MNXR3850.
- H2O + 2 H+ + (-)-Ureidoglycolate -> CO2 + glyoxylate + 2 Ammonium in the cytosol. Ureidoglycolate hydrolase (EC 3.5.3.19), encoded by B577_RS36080. MetaNetX MNXR84388.

Subsystem: Nitrogen metabolism